Path2Models BMID000000141076: Zeatin biosynthesis
Organism: Thermodesulfatator indicus (strain DSM 15286 / JCM 11887 / CIR29812)
1 reaction and 1 gene.
The model assigns no subsystems; reactions are grouped by the KEGG pathway of their KEGG reaction, so a group may be only a fragment of its pathway. Arrows are two-way because the pipeline did not curate directions.

reaction | equation | compartment | EC | gene rule | PMID
MNXR59223_i: delta2-isopentenyl-diphosphate:tRNA isopentenyltransferase | Dimethylallyl diphosphate + polynucleotide <-> diphosphate(3-) + tRNA containing 6-isopentenyladenosine | intracellular | 2.5.1.75, 2.5.1.8 | Thein_0341 | -